Organism: Bos taurus
Category: Metabolic
Propagated by homology from PW041669

Summary:
A triglyceride (TG, triacylglycerol, TAG, or triacylglyceride) is an ester derived from glycerol and three fatty acids. Triglycerides are the main constituents of body fat in humans and other animals, as well as vegetable fat. They are also present in the blood to enable the bidirectional transference of adipose fat and blood glucose from the liver, and are a major component of human skin oils (Wikipedia). De novo biosynthesis of triglycerides is also known as the phosphatidic acid pathway, and it is mainly associated with the liver and adipose tissue. All membrane-localized enzymes are coloured dark green in the image. First, dihydroxyacetone phosphate (or glycerone phosphate) from glycolysis is used by the cytosolic enzyme glycerol-3-phosphate dehydrogenase [NAD(+)] to synthesize sn-glycerol 3-phosphate. Second, the mitochondrial outer membrane enzyme glycerol-3-phosphate acyltransferase esterifies an acyl-group to the sn-1 position of sn-glycerol 3-phosphate to form 1-acyl-sn-glycerol 3-phosphate (lysophosphatidic acid or LPA). The next three steps are localized to the endoplasmic reticulum membrane. The enzyme 1-acyl-sn-glycerol-3-phosphate acyltransferase converts LPA into phosphatidic acid (1,2-diacyl-sn-glycerol 3-phosphate) by esterifying an acyl-group to the sn-2 position of the glycerol backbone. Next, magnesium-dependent phosphatidate phosphatase catalyzes the conversion of phosphatidic acid into diacylglycerol. Last, the enzyme diacylglycerol O-acyltransferase synthesizes triacylglycerol from diacylglycerol and a fatty acyl-CoA.

Proteins:
Glycerol-3-phosphate dehydrogenase [NAD(+)], cytoplasmic (GPD1, Q5EA88); Dihydroxyacetone phosphate acyltransferase (GNPAT, A4IF87); Lipin 1 (LPIN1, E1BPE8); Diacylglycerol O-acyltransferase 1 (DGAT1, Q8MK44); 1-acyl-sn-glycerol-3-phosphate acyltransferase alpha (AGPAT1, Q95JH2)

Metabolites:
Coenzyme A; DG(i-21:0/12:0/0:0); Dihydroxyacetone phosphate; Glycerol 3-phosphate; Hydrogen Ion; Isoheneicosanoyl-CoA; Isotetracosanoyl-CoA; LPA(i-21:0/0:0); Lauroyl-CoA; NAD; NADH; PA(i-21:0/12:0); Phosphate; TG(i-21:0/12:0/i-24:0); Water

Steps:
1. NADH + Dihydroxyacetone phosphate + Hydrogen Ion => NAD + Glycerol 3-phosphate; catalyst: Glycerol-3-phosphate dehydrogenase [NAD(+)], cytoplasmic (GPD1)
2. Isoheneicosanoyl-CoA + Glycerol 3-phosphate => Coenzyme A + LPA(i-21:0/0:0); catalyst: Dihydroxyacetone phosphate acyltransferase (GNPAT)
3. Transport: LPA(i-21:0/0:0) [Mitochondrial Outer Membrane] => LPA(i-21:0/0:0) [Endoplasmic Reticulum Membrane]
4. LPA(i-21:0/0:0) + Lauroyl-CoA => Coenzyme A + PA(i-21:0/12:0); catalyst: 1-acyl-sn-glycerol-3-phosphate acyltransferase alpha (AGPAT1)
5. Water + PA(i-21:0/12:0) => DG(i-21:0/12:0/0:0) + Phosphate; catalyst: Lipin 1 (LPIN1)
6. Isotetracosanoyl-CoA + DG(i-21:0/12:0/0:0) => Coenzyme A + TG(i-21:0/12:0/i-24:0); catalyst: Diacylglycerol O-acyltransferase 1 (DGAT1)

Linked pathways:
Glycolysis via Dihydroxyacetone phosphate

References:
PMID 8944226

Pathway: De Novo Triacylglycerol Biosynthesis TG(i-21:0/12:0/i-24:0) (SMP0111294, PW112337)